# Microbial metabolism in diverse environments - Picrophilus oshimae
KEGG pathway pto01120
Organism: Picrophilus oshimae (Prokaryotes > Archaea > Thermoplasmatota > Picrophilus)
Genes are placed on KEGG's reference pathway by orthology. The organism may not use every step.
Class: Pathway map

Non-phosphorylative Entner-Doudoroff pathway, gluconate/galactonate => glycerate (module M00309, complete in this genome):
1. D-Gluconic acid <=> 2-Dehydro-3-deoxy-D-gluconate. D-Gluconic acid <=> 2-Dehydro-3-deoxy-D-gluconate + H2O (R01538, EC 4.2.1.140). Catalysed by gluconate/galactonate dehydratase: PTO0485.
2. 2-Dehydro-3-deoxy-D-gluconate <=> D-Glyceraldehyde + Pyruvate (R08570, EC 4.1.2.51, 4.1.2.55). Catalysed by 2-dehydro-3-deoxy-phosphogluconate/2-dehydro-3-deoxy-6-phosphogalactonate aldolase: PTO1026; 2-dehydro-3-deoxy-D-gluconate aldolase: PTO1279.
3. New starting compound: D-Galactonate <=> 2-Dehydro-3-deoxy-D-galactonate. D-Galactonate <=> 2-Dehydro-3-deoxy-D-galactonate + H2O (R03033, EC 4.2.1.140). Catalysed by gluconate/galactonate dehydratase: PTO0485.
4. 2-Dehydro-3-deoxy-D-galactonate <=> D-Glyceraldehyde + Pyruvate. 2-Dehydro-3-deoxy-D-galactonate <=> Pyruvate + D-Glyceraldehyde (R10616, EC 4.1.2.51, 4.1.2.55). Catalysed by 2-dehydro-3-deoxy-phosphogluconate/2-dehydro-3-deoxy-6-phosphogalactonate aldolase: PTO1026; 2-dehydro-3-deoxy-D-gluconate aldolase: PTO1279.
5. D-Glyceraldehyde <=> D-Glycerate. D-Glyceraldehyde + NADP+ + H2O <=> D-Glycerate + NADPH + H+ (R10615, EC 1.2.1.89). Catalysed by D-glyceraldehyde dehydrogenase (NADP+): PTO0332.

Pentose phosphate pathway, non-oxidative phase, fructose-6P => ribose-5P (module M00007, complete in this genome):
1. D-Fructose 6-phosphate + D-Glyceraldehyde 3-phosphate <=> D-Erythrose 4-phosphate + D-Xylulose 5-phosphate (R01067, EC 2.2.1.1). Catalysed by transketolase: PTO0690, PTO0691.
2. D-Erythrose 4-phosphate + D-Fructose 6-phosphate <=> Sedoheptulose 7-phosphate + D-Glyceraldehyde 3-phosphate. Sedoheptulose 7-phosphate + D-Glyceraldehyde 3-phosphate <=> D-Erythrose 4-phosphate + D-Fructose 6-phosphate (R08575, EC 2.2.1.2). Catalysed by transaldolase: PTO0689.
3. Sedoheptulose 7-phosphate + D-Glyceraldehyde 3-phosphate <=> D-Ribose 5-phosphate + D-Xylulose 5-phosphate (R01641, EC 2.2.1.1). Catalysed by transketolase: PTO0690, PTO0691.
4. D-Xylulose 5-phosphate <=> D-Ribulose 5-phosphate. D-Ribulose 5-phosphate <=> D-Xylulose 5-phosphate (R01529, EC 5.1.3.1). Catalysed by ribulose-phosphate 3-epimerase: PTO0845.
5. D-Ribulose 5-phosphate <=> D-Ribose 5-phosphate. D-Ribose 5-phosphate <=> D-Ribulose 5-phosphate (R01056, EC 5.3.1.6). Catalysed by ribose 5-phosphate isomerase A: PTO0565.

Methylcitrate cycle (module M00982, complete in this genome):
1. Oxaloacetate + Propanoyl-CoA <=> 2-Methylcitrate. 2-Methylcitrate + CoA <=> Propanoyl-CoA + Oxaloacetate + H2O (R00931, EC 2.3.3.5). Catalysed by 2-methylcitrate synthase: PTO0169.
2. 2-Methylcitrate <=> 2-Methyl-trans-aconitate. Reaction R11263. No gene is listed for this step.
3. 2-Methyl-trans-aconitate <=> (Z)-But-2-ene-1,2,3-tricarboxylate. Reaction R11264. No gene is listed for this step.
Alternative to steps 2-3: 2-Methylcitrate <=> (Z)-But-2-ene-1,2,3-tricarboxylate. 2-Methylcitrate <=> (Z)-But-2-ene-1,2,3-tricarboxylate + H2O (R04424, EC 4.2.1.79). Catalysed by 2-methylcitrate dehydratase: PTO0171.
4. (Z)-But-2-ene-1,2,3-tricarboxylate <=> (2S,3R)-3-Hydroxybutane-1,2,3-tricarboxylate. (2S,3R)-3-Hydroxybutane-1,2,3-tricarboxylate <=> (Z)-But-2-ene-1,2,3-tricarboxylate + H2O (R04425, EC 4.2.1.99). Catalysed by aconitate hydratase A / 2-methylisocitrate dehydratase: PTO0935.
5. (2S,3R)-3-Hydroxybutane-1,2,3-tricarboxylate <=> Succinate. (2S,3R)-3-Hydroxybutane-1,2,3-tricarboxylate <=> Pyruvate + Succinate (R00409, EC 4.1.3.30). Catalysed by methylisocitrate lyase: PTO0170.
6. Succinate <=> Fumarate. Quinone + Succinate <=> Hydroquinone + Fumarate (R02164, EC 1.3.5.1). Catalysed by succinate dehydrogenase flavoprotein subunit: PTO0995; succinate dehydrogenase iron-sulfur subunit: PTO0996; succinate dehydrogenase cytochrome b subunit: PTO0997; succinate dehydrogenase subunit D: PTO0998.
7. Fumarate <=> (S)-Malate. (S)-Malate <=> Fumarate + H2O (R01082, EC 4.2.1.2). Catalysed by fumarate hydratase, class II: PTO0427.
8. (S)-Malate <=> Oxaloacetate. (S)-Malate + NAD+ <=> Oxaloacetate + NADH + H+ (R00342, EC 1.1.1.37). Catalysed by malate dehydrogenase: PTO0994.

Reductive citrate cycle (Arnon-Buchanan cycle) (module M00173, partly present):
1. Acetyl-CoA <=> Pyruvate. 2 Reduced ferredoxin + Acetyl-CoA + CO2 + 2 H+ <=> 2 Oxidized ferredoxin + Pyruvate + CoA (R01196, EC 1.2.7.11). Catalysed by 2-oxoglutarate/2-oxoacid ferredoxin oxidoreductase subunit alpha: PTO1000, PTO1360; 2-oxoglutarate/2-oxoacid ferredoxin oxidoreductase subunit beta: PTO0999, PTO1361.
2. Pyruvate <=> Phosphoenolpyruvate. ATP + Pyruvate + H2O <=> AMP + Phosphoenolpyruvate + Orthophosphate (R00199, EC 2.7.9.2). Catalysed by pyruvate, water dikinase: PTO1519.
3. Phosphoenolpyruvate <=> Oxaloacetate. Orthophosphate + Oxaloacetate <=> H2O + Phosphoenolpyruvate + CO2 (R00345, EC 4.1.1.31). Catalysed by phosphoenolpyruvate carboxylase: PTO0964.
4. Oxaloacetate <=> (S)-Malate. Reaction R00342 (PTO0994), as in step 8 of module M00982.
5. (S)-Malate <=> Fumarate. Reaction R01082 (PTO0427), as in step 7 of module M00982.
6. Fumarate <=> Succinate. Reaction R02164 (PTO0995, PTO0996, PTO0997, PTO0998), as in step 6 of module M00982.
7. Succinate <=> Succinyl-CoA. ATP + Succinate + CoA <=> ADP + Orthophosphate + Succinyl-CoA (R00405, EC 6.2.1.5). Catalysed by succinyl-CoA synthetase alpha subunit: PTO1002; succinyl-CoA synthetase beta subunit: PTO1003.
8. Succinyl-CoA <=> 2-Oxoglutarate. 2 Reduced ferredoxin + Succinyl-CoA + CO2 + 2 H+ <=> 2 Oxidized ferredoxin + 2-Oxoglutarate + CoA (R01197, EC 1.2.7.11, 1.2.7.3). Catalysed by 2-oxoglutarate/2-oxoacid ferredoxin oxidoreductase subunit alpha: PTO1000, PTO1360; 2-oxoglutarate/2-oxoacid ferredoxin oxidoreductase subunit beta: PTO0999, PTO1361.
9. 2-Oxoglutarate <=> Isocitrate. Isocitrate + NADP+ <=> 2-Oxoglutarate + CO2 + NADPH + H+ (R00267, EC 1.1.1.42). Catalysed by isocitrate dehydrogenase: PTO0168, PTO0426.
10. Isocitrate <=> cis-Aconitate. Isocitrate <=> cis-Aconitate + H2O (R01900, EC 4.2.1.3). Catalysed by aconitate hydratase: PTO0935.
11. cis-Aconitate <=> Citrate. Citrate <=> cis-Aconitate + H2O (R01325, EC 4.2.1.3). Catalysed by aconitate hydratase: PTO0935.
12. Citrate <=> (3S)-Citryl-CoA. Reaction R01322. No gene is listed for this step.
13. (3S)-Citryl-CoA <=> Oxaloacetate + Acetyl-CoA. Reaction R00354. No gene is listed for this step.

Reductive pentose phosphate cycle (Calvin cycle) (module M00165, partly present):
1. CO2 + D-Ribulose 1,5-bisphosphate <=> 3-Phospho-D-glycerate. Reaction R00024. No gene is listed for this step.
2. 3-Phospho-D-glycerate <=> 3-Phospho-D-glyceroyl phosphate. ATP + 3-Phospho-D-glycerate <=> ADP + 3-Phospho-D-glyceroyl phosphate (R01512, EC 2.7.2.3). Catalysed by phosphoglycerate kinase: PTO1514.
3. 3-Phospho-D-glyceroyl phosphate <=> D-Glyceraldehyde 3-phosphate. D-Glyceraldehyde 3-phosphate + Orthophosphate + NAD+ <=> 3-Phospho-D-glyceroyl phosphate + NADH + H+ (R01061, EC 1.2.1.59). Catalysed by glyceraldehyde-3-phosphate dehydrogenase (NAD(P)+) (phosphorylating): PTO0742. Alternatively: D-Glyceraldehyde 3-phosphate + Orthophosphate + NADP+ <=> 3-Phospho-D-glyceroyl phosphate + NADPH + H+ (R01063, EC 1.2.1.59). Catalysed by glyceraldehyde-3-phosphate dehydrogenase (NAD(P)+) (phosphorylating): PTO0742.
4. D-Glyceraldehyde 3-phosphate <=> Glycerone phosphate (R01015, EC 5.3.1.1). Catalysed by triosephosphate isomerase (TIM): PTO0348.
5. D-Glyceraldehyde 3-phosphate + Glycerone phosphate <=> D-Fructose 1,6-bisphosphate. D-Fructose 1,6-bisphosphate <=> Glycerone phosphate + D-Glyceraldehyde 3-phosphate (R01068, EC 4.1.2.13). Catalysed by fructose 1,6-bisphosphate aldolase/phosphatase: PTO0807.
6. D-Fructose 1,6-bisphosphate <=> D-Fructose 6-phosphate. D-Fructose 1,6-bisphosphate + H2O <=> D-Fructose 6-phosphate + Orthophosphate (R00762, EC 3.1.3.11). Catalysed by fructose 1,6-bisphosphate aldolase/phosphatase: PTO0807.
7. D-Fructose 6-phosphate + D-Glyceraldehyde 3-phosphate <=> D-Erythrose 4-phosphate + D-Xylulose 5-phosphate. Reaction R01067 (PTO0690, PTO0691), as in step 1 of module M00007.
8. D-Erythrose 4-phosphate + Glycerone phosphate <=> Sedoheptulose 1,7-bisphosphate. Reaction R01829. No gene is listed for this step.
9. From the product of step 7: D-Erythrose 4-phosphate + D-Fructose 6-phosphate <=> Sedoheptulose 7-phosphate + D-Glyceraldehyde 3-phosphate. Reaction R08575 (PTO0689), as in step 2 of module M00007.
10. From the product of step 8: Sedoheptulose 1,7-bisphosphate <=> Sedoheptulose 7-phosphate. Reaction R01845. No gene is listed for this step.
11. Sedoheptulose 7-phosphate + D-Glyceraldehyde 3-phosphate <=> D-Ribose 5-phosphate + D-Xylulose 5-phosphate. Reaction R01641 (PTO0690, PTO0691), as in step 3 of module M00007.
12. D-Ribose 5-phosphate <=> D-Ribulose 5-phosphate. Reaction R01056 (PTO0565), as in step 5 of module M00007.
13. From the product of step 11: D-Xylulose 5-phosphate <=> D-Ribulose 5-phosphate. Reaction R01529 (PTO0845), as in step 4 of module M00007.
14. D-Ribulose 5-phosphate <=> D-Ribulose 1,5-bisphosphate. Reaction R01523. No gene is listed for this step.

Dicarboxylate-hydroxybutyrate cycle (module M00374, partly present):
1. Acetyl-CoA <=> Pyruvate. Reaction R01196 (PTO1000, PTO1360, PTO0999, PTO1361), as in step 1 of module M00173.
2. Pyruvate <=> Phosphoenolpyruvate. Reaction R00199 (PTO1519), as in step 2 of module M00173.
3. Phosphoenolpyruvate <=> Oxaloacetate. Reaction R00345 (PTO0964), as in step 3 of module M00173.
4. Oxaloacetate <=> (S)-Malate. Reaction R00342 (PTO0994), as in step 8 of module M00982.
5. (S)-Malate <=> Fumarate. Reaction R01082 (PTO0427), as in step 7 of module M00982.
6. Fumarate <=> Succinate. Reaction R02164 (PTO0995, PTO0996, PTO0997, PTO0998), as in step 6 of module M00982.
7. Succinate <=> Succinyl-CoA. Reaction R00405 (PTO1002, PTO1003), as in step 7 of module M00173.
8. Succinyl-CoA <=> Succinate semialdehyde. Reaction R09280. No gene is listed for this step.
9. Succinate semialdehyde <=> 4-Hydroxybutanoic acid. Reaction R09281. No gene is listed for this step.
10. 4-Hydroxybutanoic acid <=> 4-Hydroxybutyryl-CoA. Reaction R09279. No gene is listed for this step.
11. 4-Hydroxybutyryl-CoA <=> Crotonoyl-CoA. Reaction R10782. No gene is listed for this step.
12. Crotonoyl-CoA <=> (S)-3-Hydroxybutanoyl-CoA. (S)-3-Hydroxybutanoyl-CoA <=> Crotonoyl-CoA + H2O (R03026, EC 4.2.1.17). Catalysed by enoyl-CoA hydratase / 3-hydroxyacyl-CoA dehydrogenase: PTO1021.
13. (S)-3-Hydroxybutanoyl-CoA <=> Acetoacetyl-CoA. (S)-3-Hydroxybutanoyl-CoA + NAD+ <=> Acetoacetyl-CoA + NADH + H+ (R01975, EC 1.1.1.35). Catalysed by enoyl-CoA hydratase / 3-hydroxyacyl-CoA dehydrogenase: PTO1021.
14. Acetoacetyl-CoA <=> Acetyl-CoA. 2 Acetyl-CoA <=> CoA + Acetoacetyl-CoA (R00238, EC 2.3.1.16, 2.3.1.9). Catalysed by acetyl-CoA C-acetyltransferase: PTO0383, PTO1188, PTO1505; acetyl-CoA acyltransferase: PTO1023.

Pentose phosphate pathway (Pentose phosphate cycle) (module M00004, partly present):
1. beta-D-Glucose 6-phosphate <=> D-Glucono-1,5-lactone 6-phosphate. Reaction R02736 or R10907. No gene is listed for this step.
2. D-Glucono-1,5-lactone 6-phosphate <=> 6-Phospho-D-gluconate. Reaction R02035. No gene is listed for this step.
3. 6-Phospho-D-gluconate <=> D-Ribulose 5-phosphate. Reaction R01528 or R10221. No gene is listed for this step.
4. D-Ribulose 5-phosphate <=> D-Xylulose 5-phosphate. Reaction R01529 (PTO0845), as in step 4 of module M00007.
5. From the product of step 3: D-Ribulose 5-phosphate <=> D-Ribose 5-phosphate. Reaction R01056 (PTO0565), as in step 5 of module M00007.
6. D-Ribose 5-phosphate + D-Xylulose 5-phosphate <=> Sedoheptulose 7-phosphate + D-Glyceraldehyde 3-phosphate. Reaction R01641 (PTO0690, PTO0691), as in step 3 of module M00007.
7. Sedoheptulose 7-phosphate + D-Glyceraldehyde 3-phosphate <=> D-Erythrose 4-phosphate + D-Fructose 6-phosphate. Reaction R08575 (PTO0689), as in step 2 of module M00007.
8. D-Erythrose 4-phosphate + D-Xylulose 5-phosphate <=> D-Fructose 6-phosphate + D-Glyceraldehyde 3-phosphate. Reaction R01067 (PTO0690, PTO0691), as in step 1 of module M00007.
9. D-Fructose 6-phosphate <=> alpha-D-Glucose 6-phosphate. alpha-D-Glucose 6-phosphate <=> D-Fructose 6-phosphate (R13199, EC 5.3.1.9). Catalysed by glucose/mannose-6-phosphate isomerase: PTO1226.
10. alpha-D-Glucose 6-phosphate <=> beta-D-Glucose 6-phosphate (R02739, EC 5.3.1.9). Catalysed by glucose/mannose-6-phosphate isomerase: PTO1226.

Formaldehyde assimilation, serine pathway (module M00346, partly present):
1. Glycine <=> L-Serine. 5,10-Methylenetetrahydrofolate + Glycine + H2O <=> Tetrahydrofolate + L-Serine (R00945, EC 2.1.2.1). Catalysed by glycine hydroxymethyltransferase: PTO0611, PTO0858.
2. L-Serine <=> Hydroxypyruvate. Reaction R00588. No gene is listed for this step.
3. Hydroxypyruvate <=> D-Glycerate. Reaction R01388. No gene is listed for this step.
4. D-Glycerate <=> 2-Phospho-D-glycerate. D-Glycerate + ATP <=> 2-Phospho-D-glycerate + ADP (R08572, EC 2.7.1.165). Catalysed by glycerate 2-kinase: PTO1442.
5. 2-Phospho-D-glycerate <=> Phosphoenolpyruvate. 2-Phospho-D-glycerate <=> Phosphoenolpyruvate + H2O (R00658, EC 4.2.1.11). Catalysed by enolase 1/2/3: PTO1234.
6. Phosphoenolpyruvate <=> Oxaloacetate. Reaction R00345 (PTO0964), as in step 3 of module M00173.
7. Oxaloacetate <=> (S)-Malate. Reaction R00342 (PTO0994), as in step 8 of module M00982.
8. (S)-Malate <=> L-Malyl-CoA. Reaction R01256. No gene is listed for this step.
9. L-Malyl-CoA <=> Glyoxylate. Reaction R00473. No gene is listed for this step.
10. Glyoxylate <=> Glycine. Reaction R00588. No gene is listed for this step.

Further reactions:
Propenoyl-CoA <=> Propanoyl-CoA. Propanoyl-CoA + NADP+ <=> Propenoyl-CoA + NADPH + H+ (R00919, EC 1.3.1.84). Catalysed by acryloyl-coenzyme A reductase: PTO1151.
(R)-Methylmalonyl-CoA <=> Succinyl-CoA (R00833, EC 5.4.99.2). Catalysed by methylmalonyl-CoA mutase, N-terminal domain: PTO0269; methylmalonyl-CoA mutase, C-terminal domain: PTO0270.
Homoisocitrate <=> 2-Oxoadipate. Homoisocitrate + NAD+ <=> 2-Oxoadipate + CO2 + NADH + H+ (R01934, EC 1.1.1.87). Catalysed by methanogen homoisocitrate dehydrogenase: PTO0910.
(-)-threo-Iso(homo)2-citrate <=> 2-Oxopimelate. (-)-threo-Iso(homo)2-citrate + NAD+ <=> 2-Oxopimelate + CO2 + NADH + H+ (R08214, EC 1.1.1.-). Catalysed by methanogen homoisocitrate dehydrogenase: PTO0910.
(-)-threo-Iso(homo)3-citrate <=> 2-Oxosuberate. (-)-threo-Iso(homo)3-citrate + NAD+ <=> 2-Oxosuberate + CO2 + NADH + H+ (R08215, EC 1.1.1.-). Catalysed by methanogen homoisocitrate dehydrogenase: PTO0910.
Oxaloacetate + Acetyl-CoA <=> Citrate. Citrate + CoA <=> Acetyl-CoA + H2O + Oxaloacetate (R00351, EC 2.3.3.1, 2.3.3.5). Catalysed by citrate synthase: PTO0889; 2-methylcitrate synthase: PTO0169.
Isocitrate <=> Oxalosuccinate. Isocitrate + NADP+ <=> Oxalosuccinate + NADPH + H+ (R01899, EC 1.1.1.42). Catalysed by isocitrate dehydrogenase: PTO0168, PTO0426.
Oxalosuccinate <=> 2-Oxoglutarate. Oxalosuccinate <=> 2-Oxoglutarate + CO2 (R00268, EC 1.1.1.42). Catalysed by isocitrate dehydrogenase: PTO0168, PTO0426.
2-Oxoglutarate <=> L-Glutamate. L-Glutamate + NADP+ + H2O <=> 2-Oxoglutarate + Ammonia + NADPH + H+ (R00248, EC 1.4.1.3). Catalysed by glutamate dehydrogenase (NAD(P)+): PTO1315.
(3S)-3-Hydroxyadipyl-CoA <=> 3-Oxoadipyl-CoA. (3S)-3-Hydroxyadipyl-CoA + NAD+ <=> 3-Oxoadipyl-CoA + NADH + H+ (R06941, EC 1.1.1.157). Catalysed by 3-hydroxybutyryl-CoA dehydrogenase: PTO1504.
3-Oxoadipyl-CoA <=> Succinyl-CoA. Succinyl-CoA + Acetyl-CoA <=> CoA + 3-Oxoadipyl-CoA (R00829, EC 2.3.1.16). Catalysed by acetyl-CoA acyltransferase: PTO1023.
Acetate <=> Acetyl-CoA. ATP + Acetate + CoA <=> AMP + Diphosphate + Acetyl-CoA (R00235, EC 6.2.1.1). Catalysed by acetyl-CoA synthetase: PTO0283, PTO0502, PTO0631.
Formate + Tetrahydrofolate <=> 10-Formyltetrahydrofolate. Tetrahydrofolate + Formate + ATP <=> ADP + Orthophosphate + 10-Formyltetrahydrofolate (R00943, EC 6.3.4.3). Catalysed by formate--tetrahydrofolate ligase: PTO1244.
10-Formyltetrahydrofolate <=> 5,10-Methenyltetrahydrofolate. 5,10-Methenyltetrahydrofolate + H2O <=> 10-Formyltetrahydrofolate + H+ (R01655, EC 3.5.4.9). Catalysed by methylenetetrahydrofolate dehydrogenase (NADP+) / methenyltetrahydrofolate cyclohydrolase: PTO1071.
5,10-Methenyltetrahydrofolate <=> 5,10-Methylenetetrahydrofolate. 5,10-Methylenetetrahydrofolate + NADP+ <=> 5,10-Methenyltetrahydrofolate + NADPH (R01220, EC 1.5.1.5). Catalysed by methylenetetrahydrofolate dehydrogenase (NADP+) / methenyltetrahydrofolate cyclohydrolase: PTO1071.
(2R)-O-Phospho-3-sulfolactate <=> (2R)-3-Sulfolactate. (2R)-O-Phospho-3-sulfolactate + H2O <=> (2R)-3-Sulfolactate + Orthophosphate (R05789, EC 3.1.3.71). Catalysed by 2-phosphosulfolactate phosphatase: PTO0436.
(2R)-3-Sulfolactate <=> 3-Sulfopyruvate. (2R)-3-Sulfolactate + NAD+ <=> 3-Sulfopyruvate + NADH + H+ (R07136, EC 1.1.1.37). Catalysed by malate dehydrogenase: PTO0994.
L-Aspartate <=> 4-Phospho-L-aspartate. ATP + L-Aspartate <=> ADP + 4-Phospho-L-aspartate (R00480, EC 2.7.2.4). Catalysed by aspartate kinase: PTO1368.
4-Phospho-L-aspartate <=> L-Aspartate 4-semialdehyde. L-Aspartate 4-semialdehyde + Orthophosphate + NADP+ <=> 4-Phospho-L-aspartate + NADPH + H+ (R02291, EC 1.2.1.11). Catalysed by aspartate-semialdehyde dehydrogenase: PTO1367.
D-Altronate <=> 2-Dehydro-3-deoxy-D-gluconate. D-Altronate <=> 2-Dehydro-3-deoxy-D-gluconate + H2O (R01540, EC 4.2.1.7). Catalysed by altronate dehydratase small subunit: PTO0044; altronate dehydratase large subunit: PTO0043.
2-Dehydro-3-deoxy-6-phospho-D-gluconate <=> Pyruvate + D-Glyceraldehyde 3-phosphate. 2-Dehydro-3-deoxy-6-phospho-D-gluconate <=> D-Glyceraldehyde 3-phosphate + Pyruvate (R05605, EC 4.1.2.55). Catalysed by 2-dehydro-3-deoxy-phosphogluconate/2-dehydro-3-deoxy-6-phosphogalactonate aldolase: PTO1026.
Thiosulfate <=> Tetrathionate. 2 Thiosulfate + Decylubiquinone <=> Tetrathionate + Decylubiquinol (R07177, EC 1.8.5.2). Catalysed by thiosulfate dehydrogenase (quinone) small subunit: PTO0500; thiosulfate dehydrogenase (quinone) large subunit: PTO0499.
Acetate <=> Acetyl-CoA. ATP + Acetate + CoA <=> ADP + Acetyl-CoA + Orthophosphate (R00229, EC 6.2.1.13). Catalysed by acetate---CoA ligase (ADP-forming): PTO0536.
Glycolate <=> Glyoxylate. Glycolate + Oxygen <=> Glyoxylate + Hydrogen peroxide (R00475, EC 1.1.3.15). Catalysed by glycolate dehydrogenase FAD-linked subunit: PTO0146, PTO1045.
Glycolate <=> Glyoxylate. Glycolate + Acceptor <=> Glyoxylate + Reduced acceptor (R00476, EC 1.1.99.14). Catalysed by glycolate dehydrogenase FAD-linked subunit: PTO0146, PTO1045.
Pyruvate <=> Phosphoenolpyruvate. ATP + Pyruvate <=> ADP + Phosphoenolpyruvate (R00200, EC 2.7.1.40). Catalysed by pyruvate kinase: PTO0336.
Pyruvate <=> Acetyl-CoA. Pyruvate + CoA + NAD+ <=> Acetyl-CoA + CO2 + NADH + H+ (R00209, EC 1.2.1.104). Catalysed by pyruvate dehydrogenase E1 component subunit alpha: PTO0549; pyruvate dehydrogenase E1 component subunit beta: PTO0548; dihydrolipoyl dehydrogenase: PTO0546, PTO0887; pyruvate dehydrogenase E2 component (dihydrolipoyllysine-residue acetyltransferase): PTO0547.
(S)-3-Hydroxybutanoyl-CoA <=> Acetoacetyl-CoA. (S)-3-Hydroxybutanoyl-CoA + NADP+ <=> Acetoacetyl-CoA + NADPH + H+ (R01976, EC 1.1.1.157). Catalysed by 3-hydroxybutyryl-CoA dehydrogenase: PTO1504.
L-Glutamate <=> 2-Oxoglutarate. L-Glutamate + NAD+ + H2O <=> 2-Oxoglutarate + Ammonia + NADH + H+ (R00243, EC 1.4.1.3). Catalysed by glutamate dehydrogenase (NAD(P)+): PTO1315.
2-Oxoglutarate <=> Succinyl-CoA. 2-Oxoglutarate + CoA + NAD+ <=> Succinyl-CoA + CO2 + NADH + H+ (R08549, EC 1.2.1.105). Catalysed by dihydrolipoyl dehydrogenase: PTO0546, PTO0887.
4-Aminobutanoate <=> Succinate semialdehyde. 4-Aminobutanoate + 2-Oxoglutarate <=> Succinate semialdehyde + L-Glutamate (R01648, EC 2.6.1.19). Catalysed by 4-aminobutyrate aminotransferase: PTO0791.
L-Glutamate <=> L-Glutamyl-tRNA(Glu). tRNA(Glu) + L-Glutamate + ATP <=> L-Glutamyl-tRNA(Glu) + Diphosphate + AMP (R05578, EC 6.1.1.17). Catalysed by glutamyl-tRNA synthetase: PTO0878.
L-Glutamyl-tRNA(Glu) <=> (S)-4-Amino-5-oxopentanoate. L-Glutamyl-tRNA(Glu) + NADPH + H+ <=> (S)-4-Amino-5-oxopentanoate + tRNA(Glu) + NADP+ (R04109, EC 1.2.1.70). Catalysed by glutamyl-tRNA reductase: PTO0918.
(S)-4-Amino-5-oxopentanoate <=> 5-Aminolevulinate. 5-Aminolevulinate <=> (S)-4-Amino-5-oxopentanoate (R02272, EC 5.4.3.8). Catalysed by glutamate-1-semialdehyde 2,1-aminomutase: PTO0248.
5-Aminolevulinate <=> Porphobilinogen. 2 5-Aminolevulinate <=> Porphobilinogen + 2 H2O (R00036, EC 4.2.1.24). Catalysed by porphobilinogen synthase: PTO1311.
Porphobilinogen <=> Hydroxymethylbilane. 4 Porphobilinogen + H2O <=> Hydroxymethylbilane + 4 Ammonia (R00084, EC 2.5.1.61). Catalysed by hydroxymethylbilane synthase: PTO0249.
Hydroxymethylbilane <=> Uroporphyrinogen III. Hydroxymethylbilane <=> Uroporphyrinogen III + H2O (R03165, EC 4.2.1.75). Catalysed by uroporphyrinogen-III synthase: PTO0250.
Uroporphyrinogen III <=> Precorrin 2. 2 S-Adenosyl-L-methionine + Uroporphyrinogen III <=> 2 S-Adenosyl-L-homocysteine + Precorrin 2 (R03194, EC 2.1.1.107). Catalysed by uroporphyrin-III C-methyltransferase: PTO1435.
3-Phospho-D-glycerate <=> 3-Phosphonooxypyruvate. 3-Phospho-D-glycerate + NAD+ <=> 3-Phosphonooxypyruvate + NADH + H+ (R01513, EC 1.1.1.95). Catalysed by D-3-phosphoglycerate dehydrogenase / 2-oxoglutarate reductase: PTO0372.
D-Ribose 5-phosphate <=> 5-Phospho-alpha-D-ribose 1-diphosphate. ATP + D-Ribose 5-phosphate <=> AMP + 5-Phospho-alpha-D-ribose 1-diphosphate (R01049, EC 2.7.6.1). Catalysed by ribose-phosphate pyrophosphokinase: PTO0906.
Hydrogen sulfide + O-Acetyl-L-serine <=> Acetate + L-Cysteine. O-Acetyl-L-serine + Hydrogen sulfide <=> L-Cysteine + Acetate (R00897, EC 2.5.1.47). Catalysed by cysteine synthase: PTO0151, PTO0953.
L-Serine <=> 5,10-Methylenetetrahydromethanopterin. L-Serine + 5,6,7,8-Tetrahydromethanopterin <=> 5,10-Methylenetetrahydromethanopterin + Glycine + H2O (R09099, EC 2.1.2.1). Catalysed by glycine hydroxymethyltransferase: PTO0611, PTO0858.
2-Phospho-D-glycerate <=> 3-Phospho-D-glycerate (R01518, EC 5.4.2.11, 5.4.2.12). Catalysed by 2,3-bisphosphoglycerate-dependent phosphoglycerate mutase: PTO1423, PTO1446; 2,3-bisphosphoglycerate-independent phosphoglycerate mutase: PTO1271.
alpha-D-Glucose 6-phosphate <=> beta-D-Fructose 6-phosphate (R02740, EC 5.3.1.9). Catalysed by glucose/mannose-6-phosphate isomerase: PTO1226.
Homogentisate <=> 4-Maleylacetoacetate. Homogentisate + Oxygen <=> 4-Maleylacetoacetate (R02519, EC 1.13.11.5). Catalysed by homogentisate 1,2-dioxygenase: PTO1371.
4-Hydroxybenzoate <=> Phenol. 4-Hydroxybenzoate <=> Phenol + CO2 (R01238, EC 4.1.1.61). Catalysed by flavin prenyltransferase: PTO0191.
Formate <=> CO2. Formate + NAD+ <=> H+ + CO2 + NADH (R00519, EC 1.17.1.9). Catalysed by formate dehydrogenase major subunit: PTO1039.
3-Oxopimeloyl-CoA <=> Glutaryl-CoA. 3-Oxopimeloyl-CoA + CoA <=> Glutaryl-CoA + Acetyl-CoA (R05586, EC 2.3.1.16). Catalysed by acetyl-CoA acyltransferase: PTO1023.
Ammonia <=> L-Glutamine. ATP + L-Glutamate + Ammonia <=> ADP + Orthophosphate + L-Glutamine (R00253, EC 6.3.1.2). Catalysed by glutamine synthetase: PTO0533.
O-Succinyl-L-homoserine + Hydrogen sulfide <=> L-Homocysteine + Succinate (R01288, EC 2.5.1.48). Catalysed by cystathionine gamma-synthase: PTO0477, PTO1102.
Hydrogen sulfide <=> Polysulfide. n Hydrogen sulfide + n Quinone <=> Polysulfide + n Hydroquinone (R10152, EC 1.8.5.4). Catalysed by sulfide:quinone oxidoreductase: PTO0539, PTO1227.
Hydrogen sulfide <=> Sulfur. Hydrogen sulfide + NAD+ <=> Sulfur + NADH + H+ (R10419, EC 1.8.1.18). Catalysed by CoA-dependent NAD(P)H sulfur oxidoreductase: PTO1479.
Sulfur <=> Hydrogen sulfide + Sulfite. 4 Sulfur + 4 H2O + Oxygen <=> 2 Hydrogen sulfide + 2 Sulfite (R07365, EC 1.13.11.55). Catalysed by sulfur oxygenase/reductase: PTO0801.
Hydrogen sulfide <=> Sulfur. Hydrogen sulfide + NADP+ <=> Sulfur + NADPH + H+ (R10438, EC 1.8.1.18). Catalysed by CoA-dependent NAD(P)H sulfur oxidoreductase: PTO1479.
Thiosulfate <=> Sulfite. Thiosulfate + Cyanide ion <=> Sulfite + Thiocyanate (R01931, EC 2.8.1.1). Catalysed by thiosulfate/3-mercaptopyruvate sulfurtransferase: PTO0951.
Carbamoyl phosphate <=> Ammonia + CO2. ATP + Ammonia + HCO3- <=> ADP + Carbamoyl phosphate + H2O (R00150, EC 2.7.2.2). Catalysed by carbamate kinase: PTO0590.
O-Phospho-L-serine <=> L-Serine. O-Phospho-L-serine + H2O <=> L-Serine + Orthophosphate (R00582, EC 3.1.3.3). Catalysed by phosphoserine phosphatase: PTO1365.
Ethanol <=> Acetaldehyde. Ethanol + NAD+ <=> Acetaldehyde + NADH + H+ (R00754, EC 1.1.1.1). Catalysed by alcohol dehydrogenase, propanol-preferring: PTO0757, PTO1249.
D-Fructose 1-phosphate <=> Glycerone phosphate. D-Fructose 1-phosphate <=> Glycerone phosphate + D-Glyceraldehyde (R02568, EC 4.1.2.13). Catalysed by fructose 1,6-bisphosphate aldolase/phosphatase: PTO0807.
alpha-D-Glucose <=> beta-D-Glucose (R01602, EC 5.1.3.3). Catalysed by aldose 1-epimerase: PTO0756.
beta-D-Glucose <=> beta-D-Glucose 6-phosphate. ATP + beta-D-Glucose <=> ADP + beta-D-Glucose 6-phosphate (R01600, EC 2.7.1.2). Catalysed by glucokinase: PTO1216.
alpha-D-Glucose <=> alpha-D-Glucose 6-phosphate. ATP + alpha-D-Glucose <=> ADP + alpha-D-Glucose 6-phosphate (R01786, EC 2.7.1.2). Catalysed by glucokinase: PTO1216.
D-Glucose 1-phosphate <=> alpha-D-Glucose 6-phosphate (R00959, EC 5.4.2.2). Catalysed by phosphomannomutase / phosphoglucomutase: PTO1166.
Benzoyl phosphate <=> Benzoate. Benzoyl phosphate + H2O <=> Benzoate + Orthophosphate (R01421, EC 3.6.1.7). Catalysed by acylphosphatase: PTO0237.
L-Homoserine <=> O-Phospho-L-homoserine. ATP + L-Homoserine <=> ADP + O-Phospho-L-homoserine (R01771, EC 2.7.1.39). Catalysed by homoserine kinase: PTO0476.
O-Phospho-L-homoserine <=> L-Threonine. O-Phospho-L-homoserine + H2O <=> L-Threonine + Orthophosphate (R01466, EC 4.2.3.1). Catalysed by threonine synthase: PTO0418, PTO0564, PTO1040.
L-Homoserine <=> L-Aspartate 4-semialdehyde. L-Homoserine + NAD+ <=> L-Aspartate 4-semialdehyde + NADH + H+ (R01773, EC 1.1.1.3). Catalysed by homoserine dehydrogenase: PTO1417.
L-Homoserine <=> L-Aspartate 4-semialdehyde. L-Homoserine + NADP+ <=> L-Aspartate 4-semialdehyde + NADPH + H+ (R01775, EC 1.1.1.3). Catalysed by homoserine dehydrogenase: PTO1417.
N-Succinyl-LL-2,6-diaminoheptanedioate <=> LL-2,6-Diaminoheptanedioate. N-Succinyl-LL-2,6-diaminoheptanedioate + H2O <=> Succinate + LL-2,6-Diaminoheptanedioate (R02734, EC 3.5.1.18). Catalysed by succinyl-diaminopimelate desuccinylase: PTO1100.
meso-2,6-Diaminoheptanedioate <=> L-Lysine. meso-2,6-Diaminoheptanedioate <=> L-Lysine + CO2 (R00451, EC 4.1.1.20). Catalysed by diaminopimelate decarboxylase: PTO0016.
L-Fuculose 1-phosphate <=> (S)-Lactaldehyde + Glycerone phosphate. L-Fuculose 1-phosphate <=> Glycerone phosphate + (S)-Lactaldehyde (R02262, EC 4.1.2.17). Catalysed by L-fuculose-phosphate aldolase: PTO1347.
7-Methyl-3-oxo-6-octenoyl-CoA <=> 5-Methylhex-4-enoyl-CoA + Acetyl-CoA. 7-Methyl-3-oxo-6-octenoyl-CoA + CoA <=> 5-Methylhex-4-enoyl-CoA + Acetyl-CoA (R08091, EC 2.3.1.16). Catalysed by acetyl-CoA acyltransferase: PTO1023.
5-Methyl-3-oxo-4-hexenoyl-CoA <=> 3-Methylcrotonyl-CoA. 5-Methyl-3-oxo-4-hexenoyl-CoA + CoA <=> 3-Methylcrotonyl-CoA + Acetyl-CoA (R08095, EC 2.3.1.16). Catalysed by acetyl-CoA acyltransferase: PTO1023.
Protoanemonin <=> cis-Acetylacrylate. Protoanemonin + H2O <=> cis-Acetylacrylate (R05510, EC 3.1.1.45). Catalysed by carboxymethylenebutenolidase: PTO1128.
cis-4-Carboxymethylenebut-2-en-4-olide <=> 2-Maleylacetate. cis-4-Carboxymethylenebut-2-en-4-olide + H2O <=> 2-Maleylacetate (R03893, EC 3.1.1.45). Catalysed by carboxymethylenebutenolidase: PTO1128.
trans-3-Chloro-2-propene-1-ol <=> trans-3-Chloroallyl aldehyde. trans-3-Chloro-2-propene-1-ol + NAD+ <=> trans-3-Chloroallyl aldehyde + NADH + H+ (R05233, EC 1.1.1.1). Catalysed by alcohol dehydrogenase, propanol-preferring: PTO0757, PTO1249.
cis-3-Chloro-2-propene-1-ol <=> cis-3-Chloroallyl aldehyde. cis-3-Chloro-2-propene-1-ol + NAD+ <=> cis-3-Chloroallyl aldehyde + NADH + H+ (R05234, EC 1.1.1.1). Catalysed by alcohol dehydrogenase, propanol-preferring: PTO0757, PTO1249.
Benzoylacetyl-CoA <=> Benzoyl-CoA. Benzoylacetyl-CoA + CoA <=> Benzoyl-CoA + Acetyl-CoA (R05506, EC 2.3.1.16). Catalysed by acetyl-CoA acyltransferase: PTO1023.
cis-2-Chloro-4-carboxymethylenebut-2-en-1,4-olide <=> 2-Chloromaleylacetate. cis-2-Chloro-4-carboxymethylenebut-2-en-1,4-olide + H2O <=> 2-Chloromaleylacetate (R05511, EC 3.1.1.45). Catalysed by carboxymethylenebutenolidase: PTO1128.
trans-4-Carboxymethylenebut-2-en-4-olide <=> 2-Maleylacetate. trans-4-Carboxymethylenebut-2-en-4-olide + H2O <=> 2-Maleylacetate (R06838, EC 3.1.1.45). Catalysed by carboxymethylenebutenolidase: PTO1128.
D-Mannonate <=> 2-Dehydro-3-deoxy-D-gluconate. D-Mannonate <=> 2-Dehydro-3-deoxy-D-gluconate + H2O (R05606, EC 4.2.1.8). Catalysed by mannonate dehydratase: PTO0148.
2,5-Dichloro-carboxymethylenebut-2-en-4-olide <=> 2,5-Dichloro-4-oxohex-2-enedioate. 2,5-Dichloro-carboxymethylenebut-2-en-4-olide + H2O <=> 2,5-Dichloro-4-oxohex-2-enedioate (R06835, EC 3.1.1.45). Catalysed by carboxymethylenebutenolidase: PTO1128.
1-Hydroxymethylnaphthalene <=> 1-Naphthaldehyde. 1-Hydroxymethylnaphthalene + NAD+ <=> 1-Naphthaldehyde + NADH + H+ (R06917, EC 1.1.1.1). Catalysed by alcohol dehydrogenase, propanol-preferring: PTO0757, PTO1249.
(2-Naphthyl)methanol <=> 2-Naphthaldehyde. (2-Naphthyl)methanol + NAD+ <=> 2-Naphthaldehyde + NADH + H+ (R06927, EC 1.1.1.1). Catalysed by alcohol dehydrogenase, propanol-preferring: PTO0757, PTO1249.
5-Fluoromuconolactone <=> 2-Maleylacetate. 5-Fluoromuconolactone + H2O <=> 2-Maleylacetate + Hydrofluoric acid (R08120, EC 3.1.1.45). Catalysed by carboxymethylenebutenolidase: PTO1128.
4-Fluoromuconolactone <=> 2-Maleylacetate. 4-Fluoromuconolactone + H2O <=> 2-Maleylacetate + Hydrofluoric acid (R08121, EC 3.1.1.45). Catalysed by carboxymethylenebutenolidase: PTO1128.
2,3,5-Trichlorodienelactone <=> 2,3,5-Trichloromaleylacetate. 2,3,5-Trichlorodienelactone + H2O <=> 2,3,5-Trichloromaleylacetate (R09136, EC 3.1.1.45). Catalysed by carboxymethylenebutenolidase: PTO1128.
3-Chloro-2-methyldienelactone <=> 3-Chloro-2-methylmaleylacetate. 3-Chloro-2-methyldienelactone + H2O <=> 3-Chloro-2-methylmaleylacetate (R09220, EC 3.1.1.45). Catalysed by carboxymethylenebutenolidase: PTO1128.
2-Chloro-5-methyl-cis-dienelactone <=> 2-Chloro-5-methylmaleylacetate. 2-Chloro-5-methyl-cis-dienelactone + H2O <=> 2-Chloro-5-methylmaleylacetate (R09222, EC 3.1.1.45). Catalysed by carboxymethylenebutenolidase: PTO1128.
3,24-Dioxocholest-4-en-26-oyl-CoA <=> 3-Oxochol-4-en-24-oyl-CoA. 3,24-Dioxocholest-4-en-26-oyl-CoA + CoA <=> 3-Oxochol-4-en-24-oyl-CoA + Propanoyl-CoA (R13467, EC 2.3.1.16). Catalysed by acetyl-CoA acyltransferase: PTO1023.
3,22-Dioxochol-4-en-24-oyl-CoA <=> 3-Oxopregnene-20-carboxyl-CoA. 3,22-Dioxochol-4-en-24-oyl-CoA + CoA <=> 3-Oxopregnene-20-carboxyl-CoA + Acetyl-CoA (R13471, EC 2.3.1.16). Catalysed by acetyl-CoA acyltransferase: PTO1023.
3-[(3aS,4S,5R,7aS)-5-Hydroxy-7a-methyl-1-oxooctahydro-1H-inden-4-yl]-3-oxopropanoyl-CoA <=> (3aS,4S,5R,7aS)-5-Hydroxy-7a-methyl-1-oxooctahydro-1H-indene-4-carboxyl-CoA + Acetyl-CoA. 3-[(3aS,4S,5R,7aS)-5-Hydroxy-7a-methyl-1-oxooctahydro-1H-inden-4-yl]-3-oxopropanoyl-CoA + CoA <=> (3aS,4S,5R,7aS)-5-Hydroxy-7a-methyl-1-oxooctahydro-1H-indene-4-carboxyl-CoA + Acetyl-CoA (R13479, EC 2.3.1.16). Catalysed by acetyl-CoA acyltransferase: PTO1023.
9-Carboxy-6-methyl-3,7-dioxononanoyl-CoA <=> 7-Carboxy-4-methyl-5-oxoheptanoyl-CoA. 9-Carboxy-6-methyl-3,7-dioxononanoyl-CoA + CoA <=> 7-Carboxy-4-methyl-5-oxoheptanoyl-CoA + Acetyl-CoA (R13483, EC 2.3.1.16). Catalysed by acetyl-CoA acyltransferase: PTO1023.

Modules complete in this genome:
Non-phosphorylative Entner-Doudoroff pathway, gluconate/galactonate => glycerate (M00309)
Pentose phosphate pathway, non-oxidative phase, fructose-6P => ribose-5P (M00007)
CAM (Crassulacean acid metabolism), dark (M00168)
Sulfur oxidation, tetrathionate intermediate (S4I) pathway, thiosulfate => sulfur + sulfate + thiosulfate (M00984)
Methylcitrate cycle (M00982)
Sulfur reduction, sulfur => sulfide (M00986)

Related pathways:
Glycolysis / Gluconeogenesis; Citrate cycle (TCA cycle); Pentose phosphate pathway; Fructose and mannose metabolism; Purine metabolism; Glycine, serine and threonine metabolism; Lysine biosynthesis; Lysine degradation; Tyrosine metabolism; Phenylalanine metabolism; Chlorocyclohexane and chlorobenzene degradation; Benzoate degradation; Fluorobenzoate degradation; Pyruvate metabolism; Toluene degradation; Chloroalkane and chloroalkene degradation; Naphthalene degradation; Aminobenzoate degradation; Glyoxylate and dicarboxylate metabolism; Methane metabolism; Carbon fixation pathways in prokaryotes; Vitamin B6 metabolism; Nicotinate and nicotinamide metabolism; Pinene, camphor and geraniol degradation; Nitrogen metabolism; Sulfur metabolism
